Thiamine metabolism in Neisseria flavescens SK114
Subsystem of AGORA 1.03 Neisseria flavescens SK114, a genome-scale metabolic model of Neisseria flavescens SK114. It holds 10 reactions and 7 genes.

1. 4-amino-5-hydroxymethyl-2-methylpyrimidine synthetase (AHMMPS)
   5-amino-1-(5-phospho-D-ribosyl)imidazole + H2O => 4-Amino-5-hydroxymethyl-2-methylpyrimidine + glycolaldehyde + 0.5 O2 + phosphate  (cytosol)
   Genes: g.2606.peg.260

2. hydroxymethylpyrimidine kinase (ATP) (HMPK1), EC 2.7.1.49
   4-Amino-5-hydroxymethyl-2-methylpyrimidine + ATP => 4-Amino-2-methyl-5-phosphomethylpyrimidine + ADP + H+  (cytosol)
   Genes: 596320.3.peg.828

3. phosphomethylpyrimidine kinase (PMPK), EC 2.7.4.7
   4-Amino-2-methyl-5-phosphomethylpyrimidine + ATP => 2-Methyl-4-amino-5-hydroxymethylpyrimidine diphosphate + ADP  (cytosol)
   Genes: 596320.3.peg.828

4. thiamine-phosphate diphosphorylase (TMPPP), EC 2.5.1.3
   2-Methyl-4-amino-5-hydroxymethylpyrimidine diphosphate + 4-Methyl-5-(2-phosphoethyl)-thiazole + H+ => Diphosphate + Thiamin monophosphate  (cytosol)
   Genes: 596320.3.peg.951

5. thiamine-phosphate kinase (TMPK), EC 2.7.4.16
   ATP + Thiamin monophosphate => ADP + Thiamine diphosphate  (cytosol)
   Genes: g.2606.peg.348

6. 4-amino-2-methyl-5-phosphomethylpyrimidine synthetase (AMPMS2)
   5-amino-1-(5-phospho-D-ribosyl)imidazole + H2O + NAD+ => 4-Amino-2-methyl-5-phosphomethylpyrimidine + 2 Formate + 3 H+ + NADH  (cytosol)
   Genes: 596320.3.peg.1889

7. Glycine oxidase (GLYO)
   Glycine + O2 => Hydrogen peroxide + Iminoglycine  (cytosol)
   Genes: g.2606.peg.2093

8. GLYO1 (GLYO1i)
   Glycine + H2O + O2 => glyoxylate + Hydrogen peroxide + Ammonium  (cytosol)
   Genes: g.2606.peg.2093

9. thiazole phosphate synthesis (THZPSN)
   ATP + L-cysteine + 1-deoxy-D-xylulose 5-phosphate + L-tyrosine => 4-Hydroxy-benzyl alcohol + 4-Methyl-5-(2-phosphoethyl)-thiazole + L-alanine + AMP + CO2 + H2O + H+ + Diphosphate  (cytosol)
   Genes: 596320.3.peg.955

10. Thiamin Pyrophosphokinase (Ec 2.7.6.2) (TMDPK)
   ATP + Thiamin => AMP + H+ + Thiamine diphosphate  (cytosol)
   Genes: unknown gene

Genes: g.2606.peg.260, 596320.3.peg.1889, g.2606.peg.2093, 596320.3.peg.828, 596320.3.peg.955, g.2606.peg.348, 596320.3.peg.951